A KEGG organism pathway
Organism: Staphylococcus aureus subsp. aureus Z172 (MRSA/VISA) (Prokaryotes > Bacteria > Bacilli > Staphylococcus)
Genes are placed on KEGG's reference pathway by orthology. The organism may not use every step.

Reactions:
- Catechol => 2-Hydroxymuconate semialdehyde. Catechol + Oxygen <=> 2-Hydroxymuconate semialdehyde (R00816, EC 1.13.11.2). Catalysed by catechol 2,3-dioxygenase: SAZ172_1197, SAZ172_2620.
- 2-Hydroxymuconate <=> gamma-Oxalocrotonate (R03966, EC 5.3.2.6). Catalysed by 4-oxalocrotonate tautomerase: SAZ172_1374.
- Acetaldehyde => Acetyl-CoA. Acetaldehyde + CoA + NAD+ <=> Acetyl-CoA + NADH + H+ (R00228, EC 1.2.1.10). Catalysed by acetaldehyde dehydrogenase / alcohol dehydrogenase: adhE (SAZ172_0158).
- 4-Methylcatechol => 2-Hydroxy-5-methyl-cis,cis-muconic semialdehyde. 4-Methylcatechol + Oxygen <=> 2-Hydroxy-5-methyl-cis,cis-muconic semialdehyde (R05295, EC 1.13.11.2). Catalysed by catechol 2,3-dioxygenase: SAZ172_1197, SAZ172_2620.
- 2-Hydroxy-5-methyl-cis,cis-muconate <=> 2-Oxo-5-methyl-cis-muconate (R05389, EC 5.3.2.6). Catalysed by 4-oxalocrotonate tautomerase: SAZ172_1374.
- 2,3-Dihydroxytoluene => 2-Hydroxy-6-keto-2,4-heptadienoate. 2,3-Dihydroxytoluene + Oxygen <=> 2-Hydroxy-6-keto-2,4-heptadienoate (R04089, EC 1.13.11.2). Catalysed by catechol 2,3-dioxygenase: SAZ172_1197, SAZ172_2620.
- 3-Vinylcatechol => 2-Hydroxy-6-oxoocta-2,4,7-trienoate. 3-Vinylcatechol + Oxygen <=> 2-Hydroxy-6-oxoocta-2,4,7-trienoate (R05404, EC 1.13.11.2). Catalysed by catechol 2,3-dioxygenase: SAZ172_1197, SAZ172_2620.
- 1-Hydroxymethylnaphthalene => 1-Naphthaldehyde. 1-Hydroxymethylnaphthalene + NAD+ <=> 1-Naphthaldehyde + NADH + H+ (R06917, EC 1.1.1.1). Catalysed by acetaldehyde dehydrogenase / alcohol dehydrogenase: adhE; alcohol dehydrogenase, propanol-preferring: adhA (SAZ172_0619).
- (2-Naphthyl)methanol => 2-Naphthaldehyde. (2-Naphthyl)methanol + NAD+ <=> 2-Naphthaldehyde + NADH + H+ (R06927, EC 1.1.1.1). Catalysed by acetaldehyde dehydrogenase / alcohol dehydrogenase: adhE; alcohol dehydrogenase, propanol-preferring: adhA.

Name of this pathway: Degradation of aromatic compounds - Staphylococcus aureus subsp. aureus Z172 (MRSA/VISA)
KEGG pathway sauz01220
Class: Pathway map

Microorganisms are known to be capable of degrading diverse chemical substances including man-made chemicals in the environment that are mostly aromatic compounds. This diagram illustrates combination patterns of reaction modules for biodegradation of aromatic compounds, consisting of three main types of ring dihydroxylation modules, followed by meta- or ortho-cleavage modules, together with an optional preprocessing module for converting methyl group to carboxyl group on the aromatic ring.
